Galactose metabolism in Cronobacter sakazakii 2151
Subsystem of AGORA2 Cronobacter sakazakii 2151, a genome-scale metabolic model of Cronobacter sakazakii 2151, version 2.01. It holds 12 reactions and 21 genes.

1. galactose-6-phosphate isomerase, EC 5.3.1.26
   6-Phospho-D-galactose ⇌ D-Tagatose 6-phosphate  (cytosol)
   Genes: UOI_RS0105680 or WP_004386430.1

2. galactonate dehydratase, EC 4.2.1.6
   D-Galactonate → 2-Dehydro-3-deoxy-D-galactonate + H2O  (cytosol)
   Genes: (UOI_RS0102620 or WP_004385991.1) or (WP_004385991.1 or UOI_RS0102620)

3. 2-dehydro-3-deoxygalactonokinase, EC 2.7.1.58
   2-Dehydro-3-deoxy-D-galactonate + ATP → 2-Dehydro-3-deoxy-D-galactonate 6-phosphate + ADP + H+  (cytosol)
   Genes: UOI_RS0102610

4. 2-dehydro-3-deoxy-6-phosphogalactonate aldolase, EC 4.1.2.21
   2-Dehydro-3-deoxy-D-galactonate 6-phosphate ⇌ Glyceraldehyde 3-phosphate + Pyruvate  (cytosol)
   Genes: UOI_RS0102615 or UOI_RS0118340

5. 3-Ketolactose galactohydrolase
   3-Ketolactose + H2O ⇌ 3-Keto-beta-D-galactose + beta D-glucose  (cytosol)
   Genes: WP_004387101.1 or UOI_RS0120005 or UOI_RS0106605 or UOI_RS0105035

6. b-galactosidase, EC 3.2.1.23
   H2O + Lactose → D-Galactose + D-glucose  (cytosol)
   Genes: (WP_004387101.1 or UOI_RS0120005 or UOI_RS0106605 or UOI_RS0105035) or (WP_004387101.1 or UOI_RS0120005 or UOI_RS0106605 or UOI_RS0105035)

7. Galactokinase, EC 2.7.1.6
   ATP + D-Galactose → ADP + D-galactopyranose 1-phosphate + H+  (cytosol)
   Genes: WP_004386742.1 or UOI_RS0108425

8. Galactose-1-Phosphate Uridylyltransferase, EC 2.7.7.10, 2.7.7.64
   D-galactopyranose 1-phosphate + H+ + UTP ⇌ Diphosphate + UDP-D-galactose(2-)  (cytosol)
   Genes: UOI_RS0108430 or WP_015386877.1

9. UDPglucose 4-Epimerase, EC 5.1.3.2
   UDPglucose ⇌ UDP-D-galactose(2-)  (cytosol)
   Genes: UOI_RS0108435 or galE [WP_004386741.1]

10. UDPglucose-Hexose-1-Phosphate Uridylyltransferase, EC 2.7.7.12
   D-galactopyranose 1-phosphate + UDPglucose ⇌ D-Glucose 1-phosphate + UDP-D-galactose(2-)  (cytosol)

11. UTP-Glucose-1-Phosphate Uridylyltransferase, EC 2.7.7.9
   D-Glucose 1-phosphate + H+ + UTP ⇌ Diphosphate + UDPglucose  (cytosol)
   Genes: galU [WP_007850600.1] or UOI_RS0113045 or UOI_RS0114630

12. 1,4-Lactone hydroxyacylhydrolase
   1,4-Lactone + H2O ⇌ 4-Hydroxyacid + H+  (cytosol)
   Genes: arfB [WP_004385443.1]